iEC55989_1330 (pascalaldo/bigg_models_data): Nucleotide Salvage Pathway
Organism: an organism or community that the file does not name
141 reactions and 77 genes.

- 2',3'-Cyclic UMP + H2O -> 3'-UMP + H+ in the periplasm. 2',3'-cyclic-nucleotide phosphodiesterase (UMP) (periplasm) (EC 3.1.4.16), encoded by EC55989_4773.
- 3'-UMP + H2O -> Phosphate + Uridine in the periplasm. 3'-nucleotidase (UMP) (periplasm) (EC 3.1.3.6), encoded by EC55989_4773.
- 2',3'-Cyclic CMP + H2O -> H+ + 3'-cmp in the periplasm. 2',3'-cyclic-nucleotide phosphodiesterase (CMP) (periplasm) (EC 3.1.4.16), encoded by EC55989_4773.
- H2O + 3'-cmp -> Cytidine + Phosphate in the periplasm. 3'-nucleotidase (CMP) (periplasm) (EC 3.1.3.6), encoded by EC55989_4773.
- H2O + 2',3'-Cyclic AMP -> 3'-AMP + H+ in the periplasm. 2',3'-cyclic-nucleotide phosphodiesterase (AMP) (periplasm) (EC 3.1.4.16), encoded by EC55989_4773.
- 3'-AMP + H2O -> Adenosine + Phosphate in the periplasm. 3'-nucleotidase (AMP) (periplasm) (EC 3.1.3.6), encoded by EC55989_4773.
- H2O + 2',3'-Cyclic GMP -> H+ + 3'-GMP in the periplasm. 2',3'-cyclic-nucleotide phosphodiesterase (GMP) (periplasm) (EC 3.1.4.16), encoded by EC55989_4773.
- H2O + 3'-GMP -> Phosphate + Guanosine in the periplasm. 3'-nucleotidase (GMP) (periplasm) (EC 3.1.3.6), encoded by EC55989_4773.
- ATP + AMP <-> 2 ADP in the cytosol. adenylate kinase (EC 2.7.4.3), encoded by EC55989_0487.
- AMP + GTP <-> ADP + GDP in the cytosol. adentylate kinase (GTP) (EC 2.7.4.10, 2.7.4.4), encoded by EC55989_0487.
- ATP -> cAMP + Diphosphate in the cytosol. adenylate cyclase (EC 4.6.1.1), encoded by EC55989_4276.
- cAMP + H2O -> H+ + AMP in the cytosol. 3',5'-cyclic-nucleotide phosphodiesterase (EC 3.1.4.17, 3.1.4.53), encoded by EC55989_1621.
- ADPribose + H2O -> alpha-D-Ribose 5-phosphate + 2 H+ + AMP in the cytosol. ADPribose diphosphatase (EC 3.6.1.13), encoded by EC55989_3802 or EC55989_3450.
- H2O + AMP -> alpha-D-Ribose 5-phosphate + Adenine in the cytosol. AMP nucleosidase (EC 3.2.2.4), encoded by EC55989_2219.
- H+ + Adenine + H2O -> Ammonium + Hypoxanthine in the cytosol. adenine deaminase (EC 3.5.4.2), encoded by EC55989_4133.
- Hypoxanthine + NAD+ + H2O -> H+ + Xanthine + NADH in the cytosol. hypoxanthine dehydrogenase (EC 1.17.1.4), encoded by EC55989_3153 and EC55989_3154 and EC55989_3155.
- Phosphate + Xanthosine <-> Xanthine + alpha-D-Ribose 1-phosphate in the cytosol. purine-nucleoside phosphorylase (Xanthosine) (EC 2.4.2.-, 2.4.2.1), encoded by EC55989_2696.
- Phosphate + Adenosine <-> Adenine + alpha-D-Ribose 1-phosphate in the cytosol. purine-nucleoside phosphorylase (Adenosine) (EC 2.4.2.1), encoded by EC55989_5046.
- 5-Phospho-alpha-D-ribose 1-diphosphate + Adenine -> AMP + Diphosphate in the cytosol. adenine phosphoribosyltransferase (EC 2.4.2.7, 2.4.2.8), encoded by EC55989_0482.
- Phosphate + Deoxyadenosine <-> 2-Deoxy-D-ribose 1-phosphate + Adenine in the cytosol. purine-nucleoside phosphorylase (Deoxyadenosine) (EC 2.4.2.1), encoded by EC55989_5046.
- Phosphate + Deoxyuridine <-> 2-Deoxy-D-ribose 1-phosphate + Uracil in the cytosol. deoxyuridine phosphorylase (EC 2.4.2.1, 2.4.2.2, 2.4.2.3), encoded by EC55989_5044 or EC55989_5046.
- Deoxyguanosine + Phosphate <-> 2-Deoxy-D-ribose 1-phosphate + Guanine in the cytosol. purine-nucleoside phosphorylase (Deoxyguanosine) (EC 2.4.2.1, 2.4.2.4), encoded by EC55989_2696 or EC55989_5046.
- Phosphate + Deoxyinosine <-> 2-Deoxy-D-ribose 1-phosphate + Hypoxanthine in the cytosol. purine-nucleoside phosphorylase (Deoxyinosine) (EC 2.4.2.1, 2.4.2.4), encoded by EC55989_2696 or EC55989_5046.
- Phosphate + Thymidine <-> 2-Deoxy-D-ribose 1-phosphate + Thymine in the cytosol. thymidine phosphorylase (EC 2.4.2.2, 2.4.2.4), encoded by EC55989_5044.
- 5-Phospho-alpha-D-ribose 1-diphosphate + Hypoxanthine -> IMP + Diphosphate in the cytosol. hypoxanthine phosphoribosyltransferase (Hypoxanthine) (EC 2.4.2.8), encoded by EC55989_0262 or EC55989_0118.
- H2O + IMP -> Phosphate + Inosine in the cytosol. 5'-nucleotidase (IMP) (EC 3.1.3.5, 3.1.3.99), encoded by EC55989_3016.
- H2O + Inosine -> Hypoxanthine + D-Ribose in the cytosol. Inosine hydrolase (EC 3.2.2.1, 3.2.2.2, 3.2.2.8), encoded by EC55989_0029.
- Phosphate + Inosine <-> Hypoxanthine + alpha-D-Ribose 1-phosphate in the cytosol. purine-nucleoside phosphorylase (Inosine) (EC 2.4.2.1, 2.4.2.15), encoded by EC55989_2696 or EC55989_5046.
- Guanosine + Phosphate <-> Guanine + alpha-D-Ribose 1-phosphate in the cytosol. purine-nucleoside phosphorylase (Guanosine) (EC 2.4.2.1, 2.4.2.15), encoded by EC55989_2696 or EC55989_5046.
- H+ + H2O + Guanine -> Ammonium + Xanthine in the cytosol. guanine deaminase (EC 3.5.4.3), encoded by EC55989_3170.
- Xanthine + H2O + NAD+ -> H+ + Urate + NADH in the cytosol. xanthine dehydrogenase (EC 1.17.1.4), encoded by EC55989_3153 and EC55989_3154 and EC55989_3155.
- Xanthine + 5-Phospho-alpha-D-ribose 1-diphosphate -> Diphosphate + Xanthosine 5'-phosphate in the cytosol. xanthine phosphoribosyltransferase (EC 2.4.2.22, 2.4.2.8), encoded by EC55989_0262.
- Xanthosine 5'-phosphate + H2O -> Phosphate + Xanthosine in the cytosol. 5'-nucleotidase (XMP) (EC 3.1.3.5), encoded by EC55989_3016.
- H2O + Xanthosine -> Xanthine + D-Ribose in the cytosol. Xanthosine hydrolase (EC 3.2.2.1), encoded by EC55989_0029.
- 5-Phospho-alpha-D-ribose 1-diphosphate + Guanine -> Diphosphate + GMP in the cytosol. guanine phosphoribosyltransferase (EC 2.4.2.22, 2.4.2.7, 2.4.2.8), encoded by EC55989_0262 or EC55989_0118.
- GMP + ATP <-> ADP + GDP in the cytosol. guanylate kinase (GMP:ATP) (EC 2.7.4.8), encoded by EC55989_4114.
- GMP + H2O -> Guanosine + Phosphate in the cytosol. 5'-nucleotidase (GMP) (EC 3.1.3.5), encoded by EC55989_3016.
- Guanosine + ATP -> H+ + GMP + ADP in the cytosol. guanosine kinase (EC 2.7.1.73), encoded by EC55989_0490.
- Phosphate + Uridine <-> alpha-D-Ribose 1-phosphate + Uracil in the cytosol. pyrimidine-nucleoside phosphorylase (uracil) (EC 2.4.2.2, 2.4.2.3), encoded by EC55989_4308.
- 5,6-dihydrouracil + NAD+ <-> NADH + H+ + Uracil in the cytosol. dihydrouracil dehydrogenase (NAD) (EC 1.3.1.1), encoded by EC55989_2397 and EC55989_2396.
- O2 + H+ + Uracil + NADH -> Ureidoacrylate peracid + NAD+ in the cytosol. pyrimidine oxygenase, encoded by EC55989_1123 and EC55989_1118.
- Ureidoacrylate peracid + H2O -> H+ + Carbamate + Peroxyaminoacrylate in the cytosol. peroxyureidoacrylate hydrolase (EC 3.5.1.110), encoded by EC55989_1122.
- 2 H+ + Carbamate -> Ammonium + CO2 in the cytosol. carbamate deaminase (EC 3.5.1.110, 4.2.1.104), spontaneous (no gene).
- NADH + Peroxyaminoacrylate -> H2O + NAD+ + 3-Aminoacrylate in the cytosol. peroxyaminoacrylate reductase, encoded by EC55989_1121.
- H+ + H2O + 3-Aminoacrylate -> Ammonium + Malonate semialdehyde in the cytosol. 3-aminoacrylate hydrolase (EC 3.5.1.-), encoded by EC55989_1120.
- H+ + NADPH + Malonate semialdehyde -> NADP+ + 3-Hydroxypropanoate in the cytosol. malonic semialdehyde reductase (EC 1.1.1.-, 1.1.1.298), encoded by EC55989_1119 or EC55989_1680.
- 5-Phospho-alpha-D-ribose 1-diphosphate + Uracil -> UMP + Diphosphate in the cytosol. uracil phosphoribosyltransferase (EC 2.4.2.9), encoded by EC55989_2783.
- UMP + H2O -> Phosphate + Uridine in the cytosol. 5'-nucleotidase (UMP) (EC 3.1.3.5), encoded by EC55989_3016 or EC55989_5035.
- Uridine + GTP -> H+ + UMP + GDP in the cytosol. uridine kinase (GTP:Uridine) (EC 2.7.1.48), encoded by EC55989_2322.
- UMP + ATP <-> ADP + UDP in the cytosol. UMP kinase (EC 2.7.4.14, 2.7.4.22, 2.7.4.4), encoded by EC55989_0955 or EC55989_0165.
- ATP + Inosine -> H+ + ADP + IMP in the cytosol. insosine kinase (EC 2.7.1.73), encoded by EC55989_0490.
- H+ + 2 ATP -> Diphosphate + P1,P4-Bis(5'-adenosyl) tetraphosphate in the cytosol. Ap4A synthetase (EC 2.7.7), encoded by EC55989_3176.
- H2O + P1,P4-Bis(5'-adenosyl) tetraphosphate -> 2 H+ + 2 ADP in the cytosol. Ap4A hydrolase (EC 3.6.1.41), encoded by EC55989_0049.
- P1,P5-Bis(5'-adenosyl) pentaphosphate + H2O -> 2 H+ + ADP + ATP in the cytosol. Ap5A hydrolase (EC 3.6.1.61), encoded by EC55989_0049.
- H+ + H2O + ATP -> Ammonium + ITP in the cytosol. ATP amine hydrolysis (spontaneous) (EC 3.5.4.17, 3.5.4.18), spontaneous (no gene).
- ITP + AMP <-> IDP + ADP in the cytosol. adentylate kinase (ITP), encoded by EC55989_0487.
- ITP + H2O -> IDP + H+ + Phosphate in the cytosol. nucleoside-triphosphatase (ITP) (EC 3.6.1, 3.6.1.5), encoded by EC55989_4718 or EC55989_5056.
- ITP + H2O -> H+ + Diphosphate + IMP in the cytosol. Nucleoside triphosphate pyrophosphorylase (itp) (EC 3.6.1.-, 3.6.1.8, 3.6.1.9), encoded by EC55989_3247.
- CMP + H2O -> alpha-D-Ribose 5-phosphate + Cytosine in the cytosol. CMP nucleosidase (EC 3.2.2.10), no gene assigned.
- H+ + H2O + Cytosine -> Ammonium + Uracil in the cytosol. Cytosine deaminase (EC 3.5.4.1), encoded by EC55989_0344.
- ATP + CMP <-> CDP + ADP in the cytosol. cytidylate kinase (CMP) (EC 2.7.4.14, 2.7.4.25), encoded by EC55989_0955.
- CDP + ATP <-> ADP + CTP in the cytosol. nucleoside-diphosphate kinase (ATP:CDP) (EC 2.7.4.6), encoded by EC55989_2803 or EC55989_0487.
- H2O + CTP -> CDP + H+ + Phosphate in the cytosol. nucleoside-triphosphatase (CTP) (EC 3.6.1.15, 3.6.1.5), encoded by EC55989_4718.
- CDP + Reduced thioredoxin -> dCDP + H2O + Oxidized thioredoxin in the cytosol. ribonucleoside-diphosphate reductase (CDP) (EC 1.17.4.1), encoded by ((EC55989_2482 and EC55989_2483) and EC55989_4252) or ((EC55989_2482 and EC55989_2483) and EC55989_2872).
- ATP + dCMP <-> dCDP + ADP in the cytosol. cytidylate kinase (dCMP) (EC 2.7.4.13, 2.7.4.14, 2.7.4.25), encoded by EC55989_0955.
- dCDP + ATP <-> ADP + dCTP in the cytosol. nucleoside-diphosphate kinase (ATP:dCDP) (EC 2.7.4.6), encoded by EC55989_0487 or EC55989_2803.
- H+ + H2O + dCTP -> Ammonium + dUTP in the cytosol. dCTP deaminase (EC 3.5.4.13), encoded by EC55989_2321.
- dUTP + H2O -> H+ + Diphosphate + dUMP in the cytosol. dUTP diphosphatase (EC 3.6.1.-, 3.6.1.23, 3.6.1.9), encoded by EC55989_4105 or EC55989_2497.
- dUMP + H2O -> Phosphate + Deoxyuridine in the cytosol. 5'-nucleotidase (dUMP) (EC 3.1.3.5, 3.1.3.89), encoded by EC55989_2535 or EC55989_3016 or EC55989_5035.
- Deoxyuridine + ATP -> H+ + ADP + dUMP in the cytosol. deoxyuridine kinase (ATP:Deoxyuridine) (EC 2.7.1.145, 2.7.1.21), encoded by EC55989_1333.
- 5,10-Methylenetetrahydrofolate + dUMP -> dTMP + 7,8-Dihydrofolate in the cytosol. thymidylate synthase (EC 2.1.1.45), encoded by EC55989_3103.
- ATP + dTMP <-> ADP + dTDP in the cytosol. dTMP kinase (EC 2.7.4.12, 2.7.4.13, 2.7.4.9), encoded by EC55989_1210.
- dTDP + ATP <-> dTTP + ADP in the cytosol. nucleoside-diphosphate kinase (ATP:dTDP) (EC 2.7.4.6), encoded by EC55989_0487 or EC55989_2803.
- H2O + dTTP -> dTMP + H+ + Diphosphate in the cytosol. Nucleoside triphosphate pyrophosphorylase (dttp) (EC 3.6.1.19, 3.6.1.9), encoded by EC55989_3056 or EC55989_2497.
- dTMP + H2O -> Phosphate + Thymidine in the cytosol. 5'-nucleotidase (dTMP) (EC 3.1.3.35, 3.1.3.5, 3.1.3.89), encoded by EC55989_2535 or EC55989_3016 or EC55989_5035.
- ATP + Thymidine -> dTMP + H+ + ADP in the cytosol. thymidine kinase (ATP:thymidine) (EC 2.7.1.145, 2.7.1.21), encoded by EC55989_1333.
- dUMP + ATP <-> dUDP + ADP in the cytosol. uridylate kinase dUMP (EC 2.7.4.13, 2.7.4.4, 2.7.4.9), encoded by EC55989_0165.
- dUDP + ATP <-> dUTP + ADP in the cytosol. nucleoside-diphosphate kinase (ATP:dUDP) (EC 2.7.4.6), encoded by EC55989_2803 or EC55989_0487.
- H2O + dCTP -> H+ + Diphosphate + dCMP in the cytosol. Nucleoside triphosphate pyrophosphorylase (dctp) (EC 3.6.1.12, 3.6.1.65, 3.6.1.9), encoded by EC55989_3056 or EC55989_2497 or EC55989_1927.
- H2O + dCMP -> Deoxycytidine + Phosphate in the cytosol. 5'-nucleotidase (dCMP) (EC 3.1.3.5, 3.1.3.89), encoded by EC55989_3016 or EC55989_2535.
- H+ + H2O + Deoxycytidine -> Ammonium + Deoxyuridine in the cytosol. deoxycytidine deaminase (EC 3.5.4.5), encoded by EC55989_2393.
- CDP + glutaredoxin (reduced) -> dCDP + H2O + glutaredoxin (oxidized) in the cytosol. ribonucleoside-diphosphate reductase (CDP) (glutaredoxin), encoded by (EC55989_0894 and (EC55989_2943 and EC55989_2944)) or (EC55989_4077 and (EC55989_2943 and EC55989_2944)) or (EC55989_1822 and (EC55989_2943 and EC55989_2944)) or (EC55989_1177 and (EC55989_2943 and EC55989_2944)).
- H2O + CTP -> CMP + Diphosphate + H+ in the cytosol. Nucleoside triphosphate pyrophosphorylase (ctp) (EC 3.6.1.65, 3.6.1.8, 3.6.1.9), encoded by EC55989_1927 or EC55989_3056.
- 2 H+ + 2 Flavodoxin reduced + CTP -> 2 flavodoxin semi oxidized + H2O + dCTP in the cytosol. ribonucleoside-triphosphate reductase (CTP) (flavodoxin), encoded by (EC55989_0671 and EC55989_4402 and EC55989_4796 and EC55989_4795) or (EC55989_3181 and EC55989_4402 and EC55989_4796 and EC55989_4795) or (EC55989_0671 and EC55989_4796) or (EC55989_3181 and EC55989_4796).
- H2O + P1,P4-Bis(5'-guanosyl) tetraphosphate -> 2 H+ + 2 GDP in the cytosol. Gp4G hydrolase, encoded by EC55989_0049.
- H+ + GTP + H2O -> Ammonium + XTP in the cytosol. GTP amine hydrolysis (spontaneous), spontaneous (no gene).
- H2O + XTP -> H+ + Phosphate + XDP in the cytosol. nucleoside-triphosphatase (XTP) (EC 3.6.1), encoded by EC55989_5056.
- H2O + XTP -> H+ + Diphosphate + Xanthosine 5'-phosphate in the cytosol. Nucleoside triphosphate pyrophosphorylase (xtp) (EC 3.6.1.-, 3.6.1.66), encoded by EC55989_3247.
- GTP -> Diphosphate + 3',5'-Cyclic GMP in the cytosol. guanylate cyclase (EC 4.6.1.1, 4.6.1.2), no gene assigned.
- 3',5'-Cyclic GMP + H2O -> H+ + GMP in the cytosol. 3',5'-cyclic-nucleotide phosphodiesterase (EC 3.1.4.17, 3.1.4.35), encoded by EC55989_1621.
- GDP + ATP <-> ADP + GTP in the cytosol. nucleoside-diphosphate kinase (ATP:GDP) (EC 2.7.4.6), encoded by EC55989_0487 or EC55989_2803.
- ATP + UDP <-> UTP + ADP in the cytosol. nucleoside-diphosphate kinase (ATP:UDP) (EC 2.7.4.6), encoded by EC55989_0487 or EC55989_2803.
- UTP + H2O -> H+ + UMP + Diphosphate in the cytosol. Nucleoside triphosphate pyrophosphorylase (utp) (EC 3.6.1.8, 3.6.1.9), encoded by EC55989_3056.
- 2 Flavodoxin reduced + 2 H+ + UTP -> dUTP + H2O + 2 flavodoxin semi oxidized in the cytosol. ribonucleoside-triphosphate reductase (UTP) (flavodoxin), encoded by (EC55989_0671 and EC55989_4402 and EC55989_4796 and EC55989_4795) or (EC55989_3181 and EC55989_4402 and EC55989_4796 and EC55989_4795) or (EC55989_0671 and EC55989_4796) or (EC55989_3181 and EC55989_4796).
- H+ + Nicotinate D-ribonucleotide + ATP <-> Deamino-NAD+ + Diphosphate in the cytosol. nicotinate-nucleotide adenylyltransferase (EC 2.7.7.1, 2.7.7.18), encoded by EC55989_0631.
- Xanthosine 5'-phosphate + H2O -> Xanthosine + Phosphate in the periplasm. 5'-nucleotidase (XMP) (EC 3.1.3.5), encoded by EC55989_0493 or EC55989_4549.
- IMP + H2O -> Phosphate + Inosine in the periplasm. 5'-nucleotidase (IMP) (EC 3.1.3.5, 3.1.3.99), encoded by EC55989_0493 or EC55989_4549.
- dIMP + H2O -> Phosphate + Deoxyinosine in the periplasm. 5'-nucleotidase (dIMP) (periplasm), encoded by EC55989_0493 or EC55989_4549.
- dUMP + H2O -> Deoxyuridine + Phosphate in the periplasm. 5'-nucleotidase (dUMP) (EC 3.1.3.5, 3.1.3.89), encoded by EC55989_0493 or EC55989_4549.
- UMP + H2O -> Phosphate + Uridine in the periplasm. 5'-nucleotidase (UMP) (EC 3.1.3.5), encoded by EC55989_0493 or EC55989_4549.
- dCMP + H2O -> Deoxycytidine + Phosphate in the periplasm. 5'-nucleotidase (dCMP) (EC 3.1.3.5, 3.1.3.89), encoded by EC55989_0493 or EC55989_4549.
- CMP + H2O -> Phosphate + Cytidine in the cytosol. 5'-nucleotidase (CMP) (EC 3.1.3.5, 3.1.3.91), encoded by EC55989_3016.
- H+ + H2O + Cytidine -> Ammonium + Uridine in the cytosol. cytidine deaminase (EC 3.5.4.5), encoded by EC55989_2393.
- Cytidine + GTP -> H+ + CMP + GDP in the cytosol. cytidine kinase (GTP) (EC 2.7.1.213, 2.7.1.48), encoded by EC55989_2322.
- CMP + H2O -> Phosphate + Cytidine in the periplasm. 5'-nucleotidase (CMP) (EC 3.1.3.5, 3.1.3.91), encoded by EC55989_0493 or EC55989_4549.
- H2O + dTMP -> Thymidine + Phosphate in the periplasm. 5'-nucleotidase (dTMP) (EC 3.1.3.35, 3.1.3.5, 3.1.3.89), encoded by EC55989_0493 or EC55989_4549.
- dAMP + H2O -> Phosphate + Deoxyadenosine in the periplasm. 5'-nucleotidase (dAMP) (EC 3.1.3.5, 3.1.3.89), encoded by EC55989_0493 or EC55989_4549.
- AMP + H2O -> Phosphate + Adenosine in the cytosol. 5'-nucleotidase (AMP) (EC 3.1.3.5), encoded by EC55989_3016.
- H+ + H2O + Adenosine -> Ammonium + Inosine in the cytosol. Adenosine deaminase (EC 3.5.4.4), encoded by EC55989_1790.
- ATP + Adenosine -> H+ + ADP + AMP in the cytosol. adenosine kinase (EC 2.7.1.20, 2.7.1.74), encoded by EC55989_0487.
- AMP + H2O -> Phosphate + Adenosine in the periplasm. 5'-nucleotidase (AMP) (EC 3.1.3.5), encoded by EC55989_0493 or EC55989_4549.
- H2O + dGMP -> Phosphate + Deoxyguanosine in the periplasm. 5'-nucleotidase (dGMP) (EC 3.1.3.5, 3.1.3.89), encoded by EC55989_0493 or EC55989_4549.
- H2O + GMP -> Phosphate + Guanosine in the periplasm. 5'-nucleotidase (GMP) (EC 3.1.3.5), encoded by EC55989_0493 or EC55989_4549.
- ATP + H2O -> H+ + Phosphate + ADP in the cytosol. nucleoside-triphosphatase (ATP) (EC 3.6.1.15, 3.6.1.3, 3.6.1.5), encoded by EC55989_4718.
- GTP + H2O -> H+ + Phosphate + GDP in the cytosol. nucleoside-triphosphatase (GTP) (EC 3.6.1.15, 3.6.1.5, 3.6.5.1), encoded by EC55989_4718.
- H2O + GTP -> GDP + Phosphate + H+ in the periplasm. nucleoside-triphosphatase (GTP) (periplasm) (EC 3.6.1.15, 3.6.1.5, 3.6.5.1), encoded by EC55989_1088.
- H2O + GTP -> H+ + Diphosphate + GMP in the cytosol. Nucleoside triphosphate pyrophosphorylase (gtp) (EC 3.6.1.-, 3.6.1.8, 3.6.1.9), encoded by EC55989_0095 or EC55989_3056.
- H2O + ATP -> H+ + Diphosphate + AMP in the cytosol. Nucleoside triphosphate pyrophosphorylase (atp) (EC 3.6.1.8, 3.6.1.9), encoded by EC55989_3056.
- H2O + GTP -> Guanosine + Inorganic triphosphate in the cytosol. Nucleoside triphosphate tripolyhydrolase, encoded by EC55989_0155.
- Reduced thioredoxin + ADP -> dADP + H2O + Oxidized thioredoxin in the cytosol. ribonucleoside-diphosphate reductase (ADP) (EC 1.17.4.1), encoded by ((EC55989_2482 and EC55989_2483) and EC55989_2872) or ((EC55989_2482 and EC55989_2483) and EC55989_4252).
- dAMP + ATP <-> ADP + dADP in the cytosol. deoxyadenylate kinase (EC 2.7.4.11, 2.7.4.13, 2.7.4.3), encoded by EC55989_0487.
- dADP + ATP <-> ADP + dATP in the cytosol. nucleoside-diphosphate kinase (ATP:dADP) (EC 2.7.4.6), encoded by EC55989_0487 or EC55989_2803.
- H+ + H2O + dATP -> Ammonium + dITP in the cytosol. dATP amine hydrolysis (spontaneous), spontaneous (no gene).
- dITP + H2O -> dIDP + H+ + Phosphate in the cytosol. nucleoside-triphosphatase (dITP), encoded by EC55989_5056.
- dITP + H2O -> H+ + Diphosphate + dIMP in the cytosol. Nucleoside triphosphate pyrophosphorylase (ditp) (EC 3.6.1.-, 3.6.1.66), encoded by EC55989_3247.
- H2O + dIMP -> Phosphate + Deoxyinosine in the cytosol. 5'-nucleotidase (dIMP), encoded by EC55989_2535 or EC55989_3016.
- H2O + dATP -> H+ + dAMP + Diphosphate in the cytosol. Nucleoside triphosphate pyrophosphorylase (datp) (EC 3.6.1.19, 3.6.1.9), encoded by EC55989_3056 or EC55989_2044.
- dAMP + H2O -> Phosphate + Deoxyadenosine in the cytosol. 5'-nucleotidase (dAMP) (EC 3.1.3.5, 3.1.3.89), encoded by EC55989_2535 or EC55989_3016.
- H+ + H2O + Deoxyadenosine -> Ammonium + Deoxyinosine in the cytosol. Deoxyadenosine deaminase (EC 3.5.4.4), encoded by EC55989_1790.
- glutaredoxin (reduced) + ADP -> dADP + H2O + glutaredoxin (oxidized) in the cytosol. ribonucleoside-diphosphate reductase (ADP) (glutaredoxin), encoded by (EC55989_1177 and (EC55989_2943 and EC55989_2944)) or (EC55989_4077 and (EC55989_2943 and EC55989_2944)) or (EC55989_1822 and (EC55989_2943 and EC55989_2944)) or (EC55989_0894 and (EC55989_2943 and EC55989_2944)).
- GDP + Reduced thioredoxin -> dGDP + H2O + Oxidized thioredoxin in the cytosol. ribonucleoside-diphosphate reductase (GDP) (EC 1.17.4.1), encoded by ((EC55989_2482 and EC55989_2483) and EC55989_4252) or ((EC55989_2482 and EC55989_2483) and EC55989_2872).
- dGMP + ATP <-> dGDP + ADP in the cytosol. deoxyguanylate kinase (dGMP:ATP) (EC 2.7.4.12, 2.7.4.13, 2.7.4.8), encoded by EC55989_4114.
- dGDP + ATP <-> dGTP + ADP in the cytosol. nucleoside-diphosphate kinase (ATP:dGDP) (EC 2.7.4.6), encoded by EC55989_0487 or EC55989_2803.
- dGTP + H2O -> H+ + Diphosphate + dGMP in the cytosol. Nucleoside triphosphate pyrophosphorylase (dgtp) (EC 3.6.1.-, 3.6.1.19, 3.6.1.9), encoded by EC55989_0095 or EC55989_3056.
- dGMP + H2O -> Deoxyguanosine + Phosphate in the cytosol. 5'-nucleotidase (dGMP) (EC 3.1.3.5, 3.1.3.89), encoded by EC55989_2535 or EC55989_3016.
- dGTP + H2O -> Deoxyguanosine + Inorganic triphosphate in the cytosol. Nucleoside triphosphate tripolyhydrolase (EC 3.1.5.1), encoded by EC55989_0155.
- glutaredoxin (reduced) + GDP -> dGDP + H2O + glutaredoxin (oxidized) in the cytosol. ribonucleoside-diphosphate reductase (GDP) (glutaredoxin), encoded by (EC55989_0894 and (EC55989_2943 and EC55989_2944)) or (EC55989_4077 and (EC55989_2943 and EC55989_2944)) or (EC55989_1177 and (EC55989_2943 and EC55989_2944)) or (EC55989_1822 and (EC55989_2943 and EC55989_2944)).
- Reduced thioredoxin + UDP -> H2O + dUDP + Oxidized thioredoxin in the cytosol. ribonucleoside-diphosphate reductase (UDP) (EC 1.17.4.1), encoded by ((EC55989_2482 and EC55989_2483) and EC55989_4252) or ((EC55989_2482 and EC55989_2483) and EC55989_2872).
- glutaredoxin (reduced) + UDP -> H2O + dUDP + glutaredoxin (oxidized) in the cytosol. ribonucleoside-diphosphate reductase (UDP) (glutaredoxin), encoded by (EC55989_0894 and (EC55989_2943 and EC55989_2944)) or (EC55989_1177 and (EC55989_2943 and EC55989_2944)) or (EC55989_4077 and (EC55989_2943 and EC55989_2944)) or (EC55989_1822 and (EC55989_2943 and EC55989_2944)).
- 2 H+ + 2 Flavodoxin reduced + ATP -> 2 flavodoxin semi oxidized + H2O + dATP in the cytosol. ribonucleoside-triphosphate reductase (ATP) (flavodoxin), encoded by (EC55989_0671 and EC55989_4402 and EC55989_4796 and EC55989_4795) or (EC55989_3181 and EC55989_4402 and EC55989_4796 and EC55989_4795) or (EC55989_0671 and EC55989_4796) or (EC55989_3181 and EC55989_4796).
- 2 H+ + 2 Flavodoxin reduced + GTP -> 2 flavodoxin semi oxidized + dGTP + H2O in the cytosol. ribonucleoside-triphosphate reductase (GTP) (flavodoxin), encoded by (EC55989_0671 and EC55989_4402 and EC55989_4796 and EC55989_4795) or (EC55989_3181 and EC55989_4402 and EC55989_4796 and EC55989_4795) or (EC55989_0671 and EC55989_4796) or (EC55989_3181 and EC55989_4796).